One subsystem of Path2Models BMID000000140962, a genome-scale metabolic model of Geobacter uraniireducens (strain Rf4): 19 reactions and 42 genes.
The model assigns no subsystems; reactions are grouped by the KEGG pathway of their KEGG reaction, so a group may be only a fragment of its pathway. Arrows are two-way because the pipeline did not curate directions.

- H2O + D-fructofuranose 1,6-bisphosphate(4-) ⇌ beta-D-fructofuranose 6-phosphate(2-) + phosphate in the intracellular. D-Fructose-1,6-bisphosphate 1-phosphohydrolase (EC 3.1.3.11), encoded by Gura_2378 or Gura_1703 or Gura_2076 or Gura_2657 or MetaCyc_GI6A_2415_MONOMER.
- D-xylulose 5-phosphate(2-) + D-erythrose 4-phosphate(2-) ⇌ D-glyceraldehyde 3-phosphate + beta-D-fructofuranose 6-phosphate(2-) in the intracellular. D-Fructose 6-phosphate:D-glyceraldehyde-3-phosphate glycolaldehyde transferase (EC 2.2.1.1), encoded by Gura_0491 or Gura_0492 or Gura_0841 or Gura_0970 or MetaCyc_GI6A_850_MONOMER or MetaCyc_GI6A_979_MONOMER.
- H(+) + NADH(2-) + 3-phosphonato-D-glyceroyl phosphate(4-) ⇌ D-glyceraldehyde 3-phosphate + NAD(+) + phosphate in the intracellular. D-glyceraldehyde-3-phosphate:NAD+ oxidoreductase (phosphorylating) (EC 1.2.1.12, 1.2.1.13, 1.2.1.59), encoded by Gura_1570 or Gura_2061 or Gura_2659 or Gura_4250 or MetaCyc_GI6A_1591_MONOMER or MetaCyc_GI6A_2088_MONOMER or MetaCyc_GI6A_2699_MONOMER or MetaCyc_GI6A_4305_MONOMER.
- glycerone phosphate ⇌ D-glyceraldehyde 3-phosphate in the intracellular. D-glyceraldehyde-3-phosphate aldose-ketose-isomerase (EC 5.3.1.1), encoded by Gura_2059 or MetaCyc_GI6A_2086_MONOMER.
- sedoheptulose 7-phosphate(2-) + D-glyceraldehyde 3-phosphate ⇌ D-xylulose 5-phosphate(2-) + D-ribose 5-phosphate in the intracellular. Sedoheptulose-7-phosphate:D-glyceraldehyde-3-phosphate glycolaldehyde transferase (EC 2.2.1.1), encoded by Gura_0491 or Gura_0492 or Gura_0841 or Gura_0970 or MetaCyc_GI6A_850_MONOMER or MetaCyc_GI6A_979_MONOMER.
- D-ribulose 5-phosphate(2-) ⇌ D-ribose 5-phosphate in the intracellular. D-ribose-5-phosphate aldose-ketose-isomerase (EC 5.3.1.20, 5.3.1.6), encoded by Gura_1880 or MetaCyc_GI6A_1901_MONOMER.
- D-xylulose 5-phosphate(2-) ⇌ D-ribulose 5-phosphate(2-) in the intracellular. D-Ribulose-5-phosphate 3-epimerase (EC 5.1.3.1), encoded by Gura_0194 or MetaCyc_GI6A_196_MONOMER.
- H(+) + 3-phosphonato-D-glyceroyl phosphate(4-) + NADPH ⇌ NADP(+) + D-glyceraldehyde 3-phosphate + phosphate in the intracellular. D-glyceraldehyde-3-phosphate:NADP+ oxidoreductase (phosphorylating) (EC 1.2.1.13, 1.2.1.59), encoded by Gura_1570 or Gura_2061 or Gura_2659 or Gura_4250.
- D-fructofuranose 1,6-bisphosphate(4-) ⇌ D-glyceraldehyde 3-phosphate + glycerone phosphate in the intracellular. D-fructose-1,6-bisphosphate D-glyceraldehyde-3-phosphate-lyase (glycerone-phosphate-forming) (EC 4.1.2.13), no gene assigned.
- CO(2) + pyruvate + NADPH ⇌ NADP(+) + (S)-malate in the intracellular. (S)-Malate:NADP+ oxidoreductase(oxaloacetate-decarboxylating) (EC 1.1.1.38, 1.1.1.39, 1.1.1.40, 4.1.1.3), encoded by Gura_2073 or MetaCyc_GI6A_2223_MONOMER or MetaCyc_GI6A_2100_MONOMER.
- H(+) + NADH(2-) + oxaloacetate ⇌ NAD(+) + (S)-malate in the intracellular. (S)-malate:NAD+ oxidoreductase (EC 1.1.1.299, 1.1.1.37, 1.1.1.38), encoded by Gura_2193 or MetaCyc_GI6A_3168_MONOMER.
- NAD(+) + (S)-malate ⇌ NADH(2-) + CO(2) + pyruvate in the intracellular. (S)-malate:NAD+ oxidoreductase (decarboxylating) (EC 1.1.1.38, 1.1.1.39, 1.1.1.40, 4.1.1.3), encoded by Gura_2073 or MetaCyc_GI6A_2223_MONOMER or MetaCyc_GI6A_3534_MONOMER.
- CO(2) + ADP + phosphoenolpyruvate ⇌ ATP + oxaloacetate in the intracellular. ATP:oxaloacetate carboxy-lyase (transphosphorylating;phosphoenolpyruvate-forming) (EC 4.1.1.49), encoded by Gura_0871 or Gura_0870 or MetaCyc_GI6A_880_MONOMER.
- oxaloacetate + L-glutamate ⇌ 2-oxoglutarate + L-aspartate(1-) in the intracellular. L-Aspartate:2-oxoglutarate aminotransferase (EC 2.6.1.1), encoded by Gura_2501 or Gura_3354 or MetaCyc_GI6A_3402_MONOMER.
- pyruvate + L-glutamate ⇌ 2-oxoglutarate + L-alanine zwitterion in the intracellular. L-Alanine:2-oxoglutarate aminotransferase (EC 2.6.1.2), encoded by Gura_1607 or Gura_2501 or Gura_3354.
- H(+) + oxaloacetate + phosphate ⇌ CO(2) + H2O + phosphoenolpyruvate in the intracellular. phosphate:oxaloacetate carboxy-lyase (adding phosphate;phosphoenolpyruvate-forming) (EC 4.1.1.31), encoded by Gura_0870 or Gura_0871.
- pyruvate + ATP + phosphate ⇌ H(+) + diphosphate(3-) + AMP + phosphoenolpyruvate in the intracellular. ATP:pyruvate,phosphate phosphotransferase (EC 2.7.9.1), encoded by Gura_3671 or MetaCyc_GI6A_3721_MONOMER.
- H(+) + oxaloacetate + NADPH ⇌ NADP(+) + (S)-malate in the intracellular. (S)-malate:NADP+ oxidoreductase (EC 1.1.1.299, 1.1.1.82), encoded by Gura_2193 or MetaCyc_GI6A_2223_MONOMER.
- 3-phosphonato-D-glyceroyl phosphate(4-) + ADP ⇌ 3-phospho-D-glycerate + ATP in the intracellular. ATP:3-phospho-D-glycerate 1-phosphotransferase (EC 2.7.2.3), encoded by Gura_2060 or MetaCyc_GI6A_2087_MONOMER.

Genes: Gura_1570, Gura_2061, Gura_2659, Gura_4250, MetaCyc_GI6A_1591_MONOMER, MetaCyc_GI6A_2088_MONOMER, MetaCyc_GI6A_2699_MONOMER, MetaCyc_GI6A_4305_MONOMER, Gura_2059, MetaCyc_GI6A_2086_MONOMER, Gura_2378, Gura_1703, Gura_2076, Gura_2657, MetaCyc_GI6A_2415_MONOMER, Gura_2060, MetaCyc_GI6A_2087_MONOMER, Gura_0871, Gura_0870, MetaCyc_GI6A_880_MONOMER, Gura_2193, MetaCyc_GI6A_3168_MONOMER, Gura_0491, Gura_0492, Gura_0841, Gura_0970, MetaCyc_GI6A_850_MONOMER, MetaCyc_GI6A_979_MONOMER, Gura_1880, MetaCyc_GI6A_1901_MONOMER, Gura_0194, MetaCyc_GI6A_196_MONOMER, Gura_2501, Gura_3354, MetaCyc_GI6A_3402_MONOMER, Gura_3671, MetaCyc_GI6A_3721_MONOMER, Gura_2073, MetaCyc_GI6A_2223_MONOMER, MetaCyc_GI6A_2100_MONOMER, MetaCyc_GI6A_3534_MONOMER, Gura_1607

Subsystem: Carbon fixation in photosynthetic organisms